Microbial metabolism in diverse environments - Solilutibacter oculi
KEGG pathway lue01120
Organism: Solilutibacter oculi (Prokaryotes > Bacteria > other Gammaproteobacteria > Solilutibacter)
The steps and any description are KEGG's general ones. This genome's genes are matched to them by orthology.
Only part of this genome's gene assignments is listed here.
Class: Pathway map

Reductive citrate cycle (Arnon-Buchanan cycle) (module M00173, partly present)
1. Acetyl-CoA <=> Pyruvate. Reaction R01196 or R10866.
2. Pyruvate <=> Phosphoenolpyruvate. ATP + Pyruvate + H2O <=> AMP + Phosphoenolpyruvate + Orthophosphate (R00199, EC 2.7.9.2). Catalysed by pyruvate, water dikinase: DCD74_04260.
3. Phosphoenolpyruvate <=> Oxaloacetate. Reaction R00345.
4. Oxaloacetate <=> (S)-Malate. (S)-Malate + NAD+ <=> Oxaloacetate + NADH + H+ (R00342, EC 1.1.1.37). Catalysed by malate dehydrogenase: DCD74_01710.
5. (S)-Malate <=> Fumarate. (S)-Malate <=> Fumarate + H2O (R01082, EC 4.2.1.2). Catalysed by fumarate hydratase, class I: DCD74_04755; fumarate hydratase, class II: aspA (DCD74_03820).
6. Fumarate <=> Succinate. Quinone + Succinate <=> Hydroquinone + Fumarate (R02164, EC 1.3.5.1). Catalysed by succinate dehydrogenase flavoprotein subunit: DCD74_04655; succinate dehydrogenase iron-sulfur subunit: DCD74_04650; succinate dehydrogenase cytochrome b subunit: sdhC (DCD74_04665); succinate dehydrogenase membrane anchor subunit: sdhD (DCD74_04660).
7. Succinate <=> Succinyl-CoA. ATP + Succinate + CoA <=> ADP + Orthophosphate + Succinyl-CoA (R00405, EC 6.2.1.5). Catalysed by succinyl-CoA synthetase alpha subunit: DCD74_08040; succinyl-CoA synthetase beta subunit: DCD74_08045.
8. Succinyl-CoA <=> 2-Oxoglutarate. Reaction R01197.
9. 2-Oxoglutarate <=> Isocitrate. Isocitrate + NADP+ <=> 2-Oxoglutarate + CO2 + NADPH + H+ (R00267, EC 1.1.1.42). Catalysed by isocitrate dehydrogenase: DCD74_11000.
10. Isocitrate <=> cis-Aconitate. Isocitrate <=> cis-Aconitate + H2O (R01900, EC 4.2.1.3). Catalysed by aconitate hydratase: acnA (DCD74_04135); aconitate hydratase 2 / 2-methylisocitrate dehydratase: acnB (DCD74_04140).
11. cis-Aconitate <=> Citrate. Citrate <=> cis-Aconitate + H2O (R01325, EC 4.2.1.3). Catalysed by aconitate hydratase: acnA; aconitate hydratase 2 / 2-methylisocitrate dehydratase: acnB.
12. Citrate <=> (3S)-Citryl-CoA. Reaction R01322.
13. (3S)-Citryl-CoA <=> Oxaloacetate + Acetyl-CoA. Reaction R00354.

Reductive pentose phosphate cycle (Calvin cycle) (module M00165, partly present)
1. CO2 + D-Ribulose 1,5-bisphosphate <=> 3-Phospho-D-glycerate. Reaction R00024.
2. 3-Phospho-D-glycerate <=> 3-Phospho-D-glyceroyl phosphate. ATP + 3-Phospho-D-glycerate <=> ADP + 3-Phospho-D-glyceroyl phosphate (R01512, EC 2.7.2.3). Catalysed by phosphoglycerate kinase: pgk (DCD74_00375).
3. 3-Phospho-D-glyceroyl phosphate <=> D-Glyceraldehyde 3-phosphate. D-Glyceraldehyde 3-phosphate + Orthophosphate + NAD+ <=> 3-Phospho-D-glyceroyl phosphate + NADH + H+ (R01061, EC 1.2.1.12). Catalysed by glyceraldehyde 3-phosphate dehydrogenase (phosphorylating): gap (DCD74_00355).
4. D-Glyceraldehyde 3-phosphate <=> Glycerone phosphate (R01015, EC 5.3.1.1). Catalysed by triosephosphate isomerase (TIM): DCD74_03360.
5. D-Glyceraldehyde 3-phosphate + Glycerone phosphate <=> D-Fructose 1,6-bisphosphate. D-Fructose 1,6-bisphosphate <=> Glycerone phosphate + D-Glyceraldehyde 3-phosphate (R01068, EC 4.1.2.13). Catalysed by fructose-bisphosphate aldolase, class I: DCD74_00390.
6. D-Fructose 1,6-bisphosphate <=> D-Fructose 6-phosphate. D-Fructose 1,6-bisphosphate + H2O <=> D-Fructose 6-phosphate + Orthophosphate (R00762, EC 3.1.3.11). Catalysed by fructose-1,6-bisphosphatase I: DCD74_10110.
7. D-Fructose 6-phosphate + D-Glyceraldehyde 3-phosphate <=> D-Erythrose 4-phosphate + D-Xylulose 5-phosphate. Reaction R01067.
8. D-Erythrose 4-phosphate + Glycerone phosphate <=> Sedoheptulose 1,7-bisphosphate. Sedoheptulose 1,7-bisphosphate <=> Glycerone phosphate + D-Erythrose 4-phosphate (R01829, EC 4.1.2.13). Catalysed by fructose-bisphosphate aldolase, class I: DCD74_00390.
9. From the product of step 7: D-Erythrose 4-phosphate + D-Fructose 6-phosphate <=> Sedoheptulose 7-phosphate + D-Glyceraldehyde 3-phosphate. Reaction R08575.
10. From the product of step 8: Sedoheptulose 1,7-bisphosphate <=> Sedoheptulose 7-phosphate. Reaction R01845.
11. Sedoheptulose 7-phosphate + D-Glyceraldehyde 3-phosphate <=> D-Ribose 5-phosphate + D-Xylulose 5-phosphate. Reaction R01641.
12. D-Ribose 5-phosphate <=> D-Ribulose 5-phosphate (R01056, EC 5.3.1.6). Catalysed by ribose 5-phosphate isomerase A: DCD74_00085.
13. From the product of step 11: D-Xylulose 5-phosphate <=> D-Ribulose 5-phosphate. D-Ribulose 5-phosphate <=> D-Xylulose 5-phosphate (R01529, EC 5.1.3.1). Catalysed by ribulose-phosphate 3-epimerase: DCD74_08635.
14. D-Ribulose 5-phosphate <=> D-Ribulose 1,5-bisphosphate. Reaction R01523.

Methylcitrate cycle (module M00982, partly present)
1. Oxaloacetate + Propanoyl-CoA <=> 2-Methylcitrate. 2-Methylcitrate + CoA <=> Propanoyl-CoA + Oxaloacetate + H2O (R00931, EC 2.3.3.5). Catalysed by 2-methylcitrate synthase: DCD74_01725.
2. 2-Methylcitrate <=> 2-Methyl-trans-aconitate. Reaction R11263.
3. 2-Methyl-trans-aconitate <=> (Z)-But-2-ene-1,2,3-tricarboxylate (R11264, EC 5.3.3.-). Catalysed by 2-methylaconitate isomerase: prpF (DCD74_01750).
4. (Z)-But-2-ene-1,2,3-tricarboxylate <=> (2S,3R)-3-Hydroxybutane-1,2,3-tricarboxylate. (2S,3R)-3-Hydroxybutane-1,2,3-tricarboxylate <=> (Z)-But-2-ene-1,2,3-tricarboxylate + H2O (R04425, EC 4.2.1.99). Catalysed by aconitate hydratase 2 / 2-methylisocitrate dehydratase: acnB; aconitate hydratase A / 2-methylisocitrate dehydratase: acnA.
5. (2S,3R)-3-Hydroxybutane-1,2,3-tricarboxylate <=> Succinate. (2S,3R)-3-Hydroxybutane-1,2,3-tricarboxylate <=> Pyruvate + Succinate (R00409, EC 4.1.3.30). Catalysed by isocitrate/methylisocitrate lyase: DCD74_09540; methylisocitrate lyase: DCD74_01720.
6. Succinate <=> Fumarate. Reaction R02164 (DCD74_04655, DCD74_04650, sdhC, sdhD), as in step 6 of module M00173.
7. Fumarate <=> (S)-Malate. Reaction R01082 (DCD74_04755, aspA), as in step 5 of module M00173.
8. (S)-Malate <=> Oxaloacetate. Reaction R00342 (DCD74_01710), as in step 4 of module M00173.

Further reactions
  Acetyl-CoA <=> Malonyl-CoA. ATP + Acetyl-CoA + HCO3- <=> ADP + Orthophosphate + Malonyl-CoA (R00742, EC 6.4.1.2). Catalysed by acetyl-CoA carboxylase, biotin carboxylase subunit: accC (DCD74_12185); acetyl-CoA carboxylase carboxyl transferase subunit alpha: DCD74_06410; acetyl-CoA carboxylase carboxyl transferase subunit beta: DCD74_03345; acetyl-CoA carboxylase biotin carboxyl carrier protein: DCD74_12190.
  3-Hydroxypropionyl-CoA <=> Propenoyl-CoA. 3-Hydroxypropionyl-CoA <=> Propenoyl-CoA + H2O (R03045, EC 4.2.1.17). Catalysed by 3-hydroxyacyl-CoA dehydrogenase / enoyl-CoA hydratase / 3-hydroxybutyryl-CoA epimerase: DCD74_02915.
  Crotonoyl-CoA <=> (S)-3-Hydroxybutanoyl-CoA. (S)-3-Hydroxybutanoyl-CoA <=> Crotonoyl-CoA + H2O (R03026, EC 4.2.1.17). Catalysed by 3-hydroxyacyl-CoA dehydrogenase / enoyl-CoA hydratase / 3-hydroxybutyryl-CoA epimerase: DCD74_02915.
  (S)-3-Hydroxybutanoyl-CoA <=> Acetoacetyl-CoA. (S)-3-Hydroxybutanoyl-CoA + NAD+ <=> Acetoacetyl-CoA + NADH + H+ (R01975, EC 1.1.1.35). Catalysed by 3-hydroxyacyl-CoA dehydrogenase / enoyl-CoA hydratase / 3-hydroxybutyryl-CoA epimerase: DCD74_02915; 3-hydroxyacyl-CoA dehydrogenase: DCD74_04350.
  Acetoacetyl-CoA <=> Acetyl-CoA. 2 Acetyl-CoA <=> CoA + Acetoacetyl-CoA (R00238, EC 2.3.1.16, 2.3.1.9). Catalysed by acetyl-CoA C-acetyltransferase: DCD74_05125, DCD74_09735; acetyl-CoA acyltransferase: DCD74_04355.
  2-Hydroxymuconate semialdehyde <=> 2-Hydroxymuconate. 2-Hydroxymuconate semialdehyde + NAD+ + H2O <=> 2-Hydroxymuconate + NADH + H+ (R02762, EC 1.2.1.85). Catalysed by aminomuconate-semialdehyde/2-hydroxymuconate-6-semialdehyde dehydrogenase: DCD74_03960.
  2-Hydroxy-5-methyl-cis,cis-muconic semialdehyde <=> 2-Hydroxy-5-methyl-cis,cis-muconate. 2-Hydroxy-5-methyl-cis,cis-muconic semialdehyde + NAD+ + H2O <=> 2-Hydroxy-5-methyl-cis,cis-muconate + NADH + H+ (R05353, EC 1.2.1.85). Catalysed by aminomuconate-semialdehyde/2-hydroxymuconate-6-semialdehyde dehydrogenase: DCD74_03960.
  Acetoacetyl-CoA <=> (R)-3-Hydroxybutanoyl-CoA. (R)-3-Hydroxybutanoyl-CoA + NADP+ <=> Acetoacetyl-CoA + NADPH + H+ (R01977, EC 1.1.1.36). Catalysed by acetoacetyl-CoA reductase: DCD74_05480, DCD74_05490.
  Oxaloacetate + Acetyl-CoA <=> Citrate. Citrate + CoA <=> Acetyl-CoA + H2O + Oxaloacetate (R00351, EC 2.3.3.1, 2.3.3.5). Catalysed by citrate synthase: gltA (DCD74_00210); 2-methylcitrate synthase: DCD74_01725.
  Isocitrate <=> Oxalosuccinate. Isocitrate + NADP+ <=> Oxalosuccinate + NADPH + H+ (R01899, EC 1.1.1.42). Catalysed by isocitrate dehydrogenase: DCD74_11000.
  Oxalosuccinate <=> 2-Oxoglutarate. Oxalosuccinate <=> 2-Oxoglutarate + CO2 (R00268, EC 1.1.1.42). Catalysed by isocitrate dehydrogenase: DCD74_11000.
  Glutaryl-CoA <=> Crotonoyl-CoA. Glutaryl-CoA + Electron-transferring flavoprotein <=> Crotonoyl-CoA + Reduced electron-transferring flavoprotein + CO2 (R02488, EC 1.3.8.6). Catalysed by glutaryl-CoA dehydrogenase: DCD74_04700.
  Glycine <=> L-Serine. 5,10-Methylenetetrahydrofolate + Glycine + H2O <=> Tetrahydrofolate + L-Serine (R00945, EC 2.1.2.1). Catalysed by glycine hydroxymethyltransferase: glyA (DCD74_08240).
  2-Phospho-D-glycerate <=> Phosphoenolpyruvate. 2-Phospho-D-glycerate <=> Phosphoenolpyruvate + H2O (R00658, EC 4.2.1.11). Catalysed by enolase 1/2/3: DCD74_05960.
  D-Fructose 6-phosphate <=> alpha-D-Glucose 6-phosphate. alpha-D-Glucose 6-phosphate <=> D-Fructose 6-phosphate (R13199, EC 5.3.1.9). Catalysed by glucose-6-phosphate isomerase: DCD74_03175.
  alpha-D-Glucose 6-phosphate <=> beta-D-Glucose 6-phosphate (R02739, EC 5.1.3.15, 5.3.1.9). Catalysed by glucose-6-phosphate 1-epimerase: DCD74_08385; glucose-6-phosphate isomerase: DCD74_03175.
  trans-Cinnamate <=> cis-3-(3-Carboxyethenyl)-3,5-cyclohexadiene-1,2-diol. trans-Cinnamate + Oxygen + NADH + H+ <=> cis-3-(3-Carboxyethenyl)-3,5-cyclohexadiene-1,2-diol + NAD+ (R06783, EC 1.14.12.19). Catalysed by 3-phenylpropionate/trans-cinnamate dioxygenase ferredoxin component: DCD74_07615.
  5-Carboxy-2-pentenoyl-CoA <=> (3S)-3-Hydroxyadipyl-CoA. 5-Carboxy-2-pentenoyl-CoA + H2O <=> (3S)-3-Hydroxyadipyl-CoA (R06942, EC 4.2.1.17). Catalysed by 3-hydroxyacyl-CoA dehydrogenase / enoyl-CoA hydratase / 3-hydroxybutyryl-CoA epimerase: DCD74_02915.
  (3S)-3-Hydroxyadipyl-CoA <=> 3-Oxoadipyl-CoA. (3S)-3-Hydroxyadipyl-CoA + NAD+ <=> 3-Oxoadipyl-CoA + NADH + H+ (R06941, EC 1.1.1.35). Catalysed by 3-hydroxyacyl-CoA dehydrogenase / enoyl-CoA hydratase / 3-hydroxybutyryl-CoA epimerase: DCD74_02915.
  3-Oxoadipyl-CoA <=> Succinyl-CoA. Succinyl-CoA + Acetyl-CoA <=> CoA + 3-Oxoadipyl-CoA (R00829, EC 2.3.1.16). Catalysed by acetyl-CoA acyltransferase: DCD74_04355.
  Acetate <=> Acetyl-CoA. ATP + Acetate + CoA <=> AMP + Diphosphate + Acetyl-CoA (R00235, EC 6.2.1.1). Catalysed by acetyl-CoA synthetase: acs (DCD74_10715).
  10-Formyltetrahydrofolate <=> 5,10-Methenyltetrahydrofolate. 5,10-Methenyltetrahydrofolate + H2O <=> 10-Formyltetrahydrofolate + H+ (R01655, EC 3.5.4.9). Catalysed by methylenetetrahydrofolate dehydrogenase (NADP+) / methenyltetrahydrofolate cyclohydrolase: DCD74_04295.
  5,10-Methenyltetrahydrofolate <=> 5,10-Methylenetetrahydrofolate. 5,10-Methylenetetrahydrofolate + NADP+ <=> 5,10-Methenyltetrahydrofolate + NADPH (R01220, EC 1.5.1.5). Catalysed by methylenetetrahydrofolate dehydrogenase (NADP+) / methenyltetrahydrofolate cyclohydrolase: DCD74_04295.
  5,10-Methylenetetrahydrofolate <=> 5-Methyltetrahydrofolate. 5-Methyltetrahydrofolate + NAD+ <=> 5,10-Methylenetetrahydrofolate + NADH + H+ (R07168, EC 1.5.1.54). Catalysed by methylenetetrahydrofolate reductase (NADH): metF (DCD74_00505).
  (2R)-3-Sulfolactate <=> 3-Sulfopyruvate. (2R)-3-Sulfolactate + NAD+ <=> 3-Sulfopyruvate + NADH + H+ (R07136, EC 1.1.1.37). Catalysed by malate dehydrogenase: DCD74_01710.
  L-Aspartate <=> 4-Phospho-L-aspartate. ATP + L-Aspartate <=> ADP + 4-Phospho-L-aspartate (R00480, EC 2.7.2.4). Catalysed by bifunctional diaminopimelate decarboxylase / aspartate kinase: DCD74_07535.
  4-Phospho-L-aspartate <=> L-Aspartate 4-semialdehyde. L-Aspartate 4-semialdehyde + Orthophosphate + NADP+ <=> 4-Phospho-L-aspartate + NADPH + H+ (R02291, EC 1.2.1.11). Catalysed by aspartate-semialdehyde dehydrogenase: DCD74_03315.
  D-Fructose 6-phosphate <=> D-Fructose 1,6-bisphosphate. ATP + D-Fructose 6-phosphate <=> ADP + D-Fructose 1,6-bisphosphate (R00756, EC 2.7.1.11). Catalysed by ATP-dependent phosphofructokinase / diphosphate-dependent phosphofructokinase: DCD74_12410.
  (S)-Malate <=> Pyruvate + CO2. (S)-Malate + NADP+ <=> Pyruvate + CO2 + NADPH + H+ (R00216, EC 1.1.1.40). Catalysed by malate dehydrogenase (oxaloacetate-decarboxylating)(NADP+): DCD74_09070.
  3-(Methylthio)propanoyl-CoA <=> 3-(Methylthio)acryloyl-CoA. 3-(Methylthio)propanoyl-CoA + Acceptor <=> 3-(Methylthio)acryloyl-CoA + Reduced acceptor (R11130, EC 1.3.99.41). Catalysed by 3-(methylsulfanyl)propanoyl-CoA dehydrogenase: DCD74_06760.
  Nitrite <=> Nitric oxide. Nitric oxide + H2O + Ferricytochrome c <=> Nitrite + Ferrocytochrome c + H+ (R00783, EC 1.7.2.1). Catalysed by nitrite reductase (NO-forming): nirK (DCD74_09975).
  Nitrite <=> Nitric oxide. Nitric oxide + H2O + Oxidized azurin <=> Nitrite + Reduced azurin + H+ (R00785, EC 1.7.2.1). Catalysed by nitrite reductase (NO-forming): nirK.
  Nitric oxide <=> Nitrous oxide. 2 Nitric oxide + 2 Ferrocytochrome c + 2 H+ <=> Nitrous oxide + 2 Ferricytochrome c + H2O (R00294, EC 1.7.2.5). Catalysed by nitric oxide reductase subunit B: DCD74_09920.
  Fumarate + Acetoacetate <=> 4-Fumarylacetoacetate. Acetoacetate + Fumarate <=> 4-Fumarylacetoacetate + H2O (R01364, EC 3.7.1.2). Catalysed by fumarylacetoacetate (FAA) hydrolase: DCD74_08560.
  (S)-Malate <=> Glyoxylate. (S)-Malate + CoA <=> Acetyl-CoA + H2O + Glyoxylate (R00472, EC 2.3.3.9). Catalysed by malate synthase: DCD74_09545.
  Pyruvate <=> Phosphoenolpyruvate. ATP + Pyruvate <=> ADP + Phosphoenolpyruvate (R00200, EC 2.7.1.40). Catalysed by pyruvate kinase: pyk (DCD74_00385).
  Pyruvate <=> Acetyl-CoA. Pyruvate + CoA + NAD+ <=> Acetyl-CoA + CO2 + NADH + H+ (R00209, EC 1.2.1.104). Catalysed by pyruvate dehydrogenase E1 component: aceE (DCD74_09055); dihydrolipoyl dehydrogenase: lpdA (DCD74_03785), lpdA (DCD74_11475); pyruvate dehydrogenase E2 component (dihydrolipoyllysine-residue acetyltransferase): DCD74_11465.
  Oxaloacetate <=> Phosphoenolpyruvate. GTP + Oxaloacetate <=> GDP + Phosphoenolpyruvate + CO2 (R00431, EC 4.1.1.32). Catalysed by phosphoenolpyruvate carboxykinase (GTP): DCD74_00655.
  Oxaloacetate <=> Phosphoenolpyruvate. ITP + Oxaloacetate <=> IDP + Phosphoenolpyruvate + CO2 (R00726, EC 4.1.1.32). Catalysed by phosphoenolpyruvate carboxykinase (GTP): DCD74_00655.
  L-Glutamate <=> 2-Oxoglutarate. L-Glutamate + NAD+ + H2O <=> 2-Oxoglutarate + Ammonia + NADH + H+ (R00243, EC 1.4.1.2). Catalysed by glutamate dehydrogenase: DCD74_03895.
  2-Oxoglutarate <=> Succinyl-CoA. 2-Oxoglutarate + CoA + NAD+ <=> Succinyl-CoA + CO2 + NADH + H+ (R08549, EC 1.2.1.105). Catalysed by 2-oxoglutarate dehydrogenase E1 component: sucA (DCD74_03795); dihydrolipoyl dehydrogenase: lpdA; 2-oxoglutarate dehydrogenase E2 component (dihydrolipoamide succinyltransferase): DCD74_03790.
  L-Glutamate <=> L-Glutamyl-tRNA(Glu). tRNA(Glu) + L-Glutamate + ATP <=> L-Glutamyl-tRNA(Glu) + Diphosphate + AMP (R05578, EC 6.1.1.17). Catalysed by glutamyl-tRNA synthetase: DCD74_01835.
  (S)-4-Amino-5-oxopentanoate <=> 5-Aminolevulinate. 5-Aminolevulinate <=> (S)-4-Amino-5-oxopentanoate (R02272, EC 5.4.3.8). Catalysed by glutamate-1-semialdehyde 2,1-aminomutase: hemL (DCD74_00030).
  5-Aminolevulinate <=> Porphobilinogen. 2 5-Aminolevulinate <=> Porphobilinogen + 2 H2O (R00036, EC 4.2.1.24). Catalysed by porphobilinogen synthase: DCD74_10505.
  Porphobilinogen <=> Hydroxymethylbilane. 4 Porphobilinogen + H2O <=> Hydroxymethylbilane + 4 Ammonia (R00084, EC 2.5.1.61). Catalysed by hydroxymethylbilane synthase: DCD74_11350.
  Hydroxymethylbilane <=> Uroporphyrinogen III. Hydroxymethylbilane <=> Uroporphyrinogen III + H2O (R03165, EC 4.2.1.75). Catalysed by uroporphyrinogen-III synthase: DCD74_09725.
  Isocitrate <=> Glyoxylate. Isocitrate <=> Succinate + Glyoxylate (R00479, EC 4.1.3.1). Catalysed by isocitrate/methylisocitrate lyase: DCD74_09540.
  Isocitrate <=> 2-Oxoglutarate. Isocitrate + NAD+ <=> 2-Oxoglutarate + CO2 + NADH + H+ (R00709, EC 1.1.1.41). Catalysed by isocitrate dehydrogenase (NAD+): DCD74_02665.
  3-Phospho-D-glycerate <=> 3-Phosphonooxypyruvate. 3-Phospho-D-glycerate + NAD+ <=> 3-Phosphonooxypyruvate + NADH + H+ (R01513, EC 1.1.1.95). Catalysed by D-3-phosphoglycerate dehydrogenase / 2-oxoglutarate reductase: DCD74_05225.
  D-Fructose 6-phosphate <=> D-Fructose 1,6-bisphosphate. Diphosphate + D-Fructose 6-phosphate <=> Orthophosphate + D-Fructose 1,6-bisphosphate (R00764, EC 2.7.1.90). Catalysed by ATP-dependent phosphofructokinase / diphosphate-dependent phosphofructokinase: DCD74_12410.
  D-Ribose 5-phosphate <=> 5-Phospho-alpha-D-ribose 1-diphosphate. ATP + D-Ribose 5-phosphate <=> AMP + 5-Phospho-alpha-D-ribose 1-diphosphate (R01049, EC 2.7.6.1). Catalysed by ribose-phosphate pyrophosphokinase: DCD74_01420.
  Hydrogen sulfide + O-Acetyl-L-serine <=> Acetate + L-Cysteine. O-Acetyl-L-serine + Hydrogen sulfide <=> L-Cysteine + Acetate (R00897, EC 2.5.1.47). Catalysed by cysteine synthase: DCD74_09950, cysK (DCD74_11565).
  L-Serine <=> 5,10-Methylenetetrahydromethanopterin. L-Serine + 5,6,7,8-Tetrahydromethanopterin <=> 5,10-Methylenetetrahydromethanopterin + Glycine + H2O (R09099, EC 2.1.2.1). Catalysed by glycine hydroxymethyltransferase: glyA.
  alpha-D-Glucose 6-phosphate <=> beta-D-Fructose 6-phosphate (R02740, EC 5.3.1.9). Catalysed by glucose-6-phosphate isomerase: DCD74_03175.
  Homogentisate <=> 4-Maleylacetoacetate. Homogentisate + Oxygen <=> 4-Maleylacetoacetate (R02519, EC 1.13.11.5). Catalysed by homogentisate 1,2-dioxygenase: DCD74_08670.
  4-Maleylacetoacetate <=> 4-Fumarylacetoacetate (R03181, EC 5.2.1.2). Catalysed by maleylacetoacetate isomerase: maiA (DCD74_08555).
  3-Fumarylpyruvate <=> Fumarate + Pyruvate. 3-Fumarylpyruvate + H2O <=> Fumarate + Pyruvate (R01085, EC 3.7.1.20). Catalysed by fumarylpyruvate hydrolase: DCD74_00420.
  S-(Hydroxymethyl)glutathione <=> S-Formylglutathione. S-(Hydroxymethyl)glutathione + NAD+ <=> S-Formylglutathione + NADH + H+ (R06983, EC 1.1.1.284). Catalysed by S-(hydroxymethyl)glutathione dehydrogenase / alcohol dehydrogenase: DCD74_09170.
  S-Formylglutathione <=> Formate. S-Formylglutathione + H2O <=> Formate + Glutathione (R00527, EC 3.1.2.12). Catalysed by S-formylglutathione hydrolase: fghA (DCD74_09165).
  L-Aspartate 4-semialdehyde <=> (2S,4S)-4-Hydroxy-2,3,4,5-tetrahydrodipicolinate. L-Aspartate 4-semialdehyde + Pyruvate <=> (2S,4S)-4-Hydroxy-2,3,4,5-tetrahydrodipicolinate + H2O (R10147, EC 4.3.3.7). Catalysed by 4-hydroxy-tetrahydrodipicolinate synthase: DCD74_03130.
  3-Hydroxypimeloyl-CoA <=> 3-Oxopimeloyl-CoA. 3-Hydroxypimeloyl-CoA + NAD+ <=> 3-Oxopimeloyl-CoA + NADH + H+ (R05305, EC 1.1.1.35). Catalysed by 3-hydroxyacyl-CoA dehydrogenase / enoyl-CoA hydratase / 3-hydroxybutyryl-CoA epimerase: DCD74_02915; 3-hydroxyacyl-CoA dehydrogenase: DCD74_04350.
  3-Oxopimeloyl-CoA <=> Glutaryl-CoA. 3-Oxopimeloyl-CoA + CoA <=> Glutaryl-CoA + Acetyl-CoA (R05586, EC 2.3.1.16). Catalysed by acetyl-CoA acyltransferase: DCD74_04355.
  Ammonia <=> L-Glutamine. ATP + L-Glutamate + Ammonia <=> ADP + Orthophosphate + L-Glutamine (R00253, EC 6.3.1.2). Catalysed by glutamine synthetase: glnA (DCD74_09780).
  3'-Phosphoadenylyl sulfate <=> Adenylyl sulfate. 3'-Phosphoadenylyl sulfate + H2O <=> Adenylyl sulfate + Orthophosphate (R00508, EC 3.1.3.7). Catalysed by 3'(2'), 5'-bisphosphate nucleotidase: cysQ (DCD74_00970).
  O-Succinyl-L-homoserine + Hydrogen sulfide <=> L-Homocysteine + Succinate (R01288, EC 2.5.1.48). Catalysed by cystathionine gamma-synthase: metB (DCD74_00730).
  Hydrogen sulfide <=> Polysulfide. n Hydrogen sulfide + n Quinone <=> Polysulfide + n Hydroquinone (R10152, EC 1.8.5.4). Catalysed by sulfide:quinone oxidoreductase: DCD74_00320.
  Thiosulfate <=> Sulfite. Thiosulfate + Cyanide ion <=> Sulfite + Thiocyanate (R01931, EC 2.8.1.1). Catalysed by thiosulfate/3-mercaptopyruvate sulfurtransferase: DCD74_06140.
  D-Glucose 1-phosphate <=> UDP-glucose. UTP + D-Glucose 1-phosphate <=> Diphosphate + UDP-glucose (R00289, EC 2.7.7.9). Catalysed by UTP--glucose-1-phosphate uridylyltransferase: galU (DCD74_04365).
  UDP-glucose <=> UDP-glucuronate. UDP-glucose + H2O + 2 NAD+ <=> UDP-glucuronate + 2 NADH + 2 H+ (R00286, EC 1.1.1.22). Catalysed by UDPglucose 6-dehydrogenase: DCD74_03860.
  Ethanol <=> Acetaldehyde. Ethanol + NADP+ <=> Acetaldehyde + NADPH + H+ (R00746, EC 1.1.1.2). Catalysed by alcohol dehydrogenase (NADP+): DCD74_07715.
  Ethanol <=> Acetaldehyde. Ethanol + NAD+ <=> Acetaldehyde + NADH + H+ (R00754, EC 1.1.1.1). Catalysed by S-(hydroxymethyl)glutathione dehydrogenase / alcohol dehydrogenase: DCD74_09170.
  D-Fructose 1-phosphate <=> Glycerone phosphate. D-Fructose 1-phosphate <=> Glycerone phosphate + D-Glyceraldehyde (R02568, EC 4.1.2.13). Catalysed by fructose-bisphosphate aldolase, class I: DCD74_00390.
  D-Glucose 1-phosphate <=> alpha-D-Glucose 6-phosphate (R00959, EC 5.4.2.2). Catalysed by phosphomannomutase / phosphoglucomutase: DCD74_08420, DCD74_09425.
  Cholesterol <=> Cholest-4-en-3-one. Cholesterol + Oxygen <=> Cholest-4-en-3-one + Hydrogen peroxide (R01459, EC 1.1.3.6). Catalysed by cholesterol oxidase: DCD74_03480.
  Pyridoxamine <=> Pyridoxal. Pyridoxamine + H2O + Oxygen <=> Pyridoxal + Ammonia + Hydrogen peroxide (R01710, EC 1.4.3.5). Catalysed by pyridoxamine 5'-phosphate oxidase: pdxH (DCD74_00790).
  Pyridoxine <=> Pyridoxal. Pyridoxine + Oxygen <=> Pyridoxal + Hydrogen peroxide (R01711, EC 1.4.3.5). Catalysed by pyridoxamine 5'-phosphate oxidase: pdxH.
  L-Homoserine <=> O-Phospho-L-homoserine. ATP + L-Homoserine <=> ADP + O-Phospho-L-homoserine (R01771, EC 2.7.1.39). Catalysed by homoserine kinase: DCD74_12340.
  L-Threonine <=> Glycine. L-Threonine <=> Glycine + Acetaldehyde (R00751, EC 4.1.2.48). Catalysed by threonine aldolase: DCD74_10535.
  L-Homoserine <=> L-Aspartate 4-semialdehyde. L-Homoserine + NAD+ <=> L-Aspartate 4-semialdehyde + NADH + H+ (R01773, EC 1.1.1.3). Catalysed by homoserine dehydrogenase: DCD74_00735.
  L-Homoserine <=> L-Aspartate 4-semialdehyde. L-Homoserine + NADP+ <=> L-Aspartate 4-semialdehyde + NADPH + H+ (R01775, EC 1.1.1.3). Catalysed by homoserine dehydrogenase: DCD74_00735.
  L-Homoserine <=> O-Succinyl-L-homoserine. Succinyl-CoA + L-Homoserine <=> CoA + O-Succinyl-L-homoserine (R01777, EC 2.3.1.46). Catalysed by homoserine O-acetyltransferase/O-succinyltransferase: DCD74_00725, DCD74_03600.
  N-Succinyl-LL-2,6-diaminoheptanedioate <=> LL-2,6-Diaminoheptanedioate. N-Succinyl-LL-2,6-diaminoheptanedioate + H2O <=> Succinate + LL-2,6-Diaminoheptanedioate (R02734, EC 3.5.1.18). Catalysed by succinyl-diaminopimelate desuccinylase: dapE (DCD74_06285).
  LL-2,6-Diaminoheptanedioate <=> meso-2,6-Diaminoheptanedioate (R02735, EC 5.1.1.7). Catalysed by diaminopimelate epimerase: DCD74_11385.
  meso-2,6-Diaminoheptanedioate <=> L-Lysine. meso-2,6-Diaminoheptanedioate <=> L-Lysine + CO2 (R00451, EC 4.1.1.20). Catalysed by bifunctional diaminopimelate decarboxylase / aspartate kinase: DCD74_07535.
  3-Hydroxy-3-(4-methylpent-3-en-1-yl)glutaryl-CoA <=> 7-Methyl-3-oxo-6-octenoyl-CoA. 3-Hydroxy-3-(4-methylpent-3-en-1-yl)glutaryl-CoA <=> 7-Methyl-3-oxo-6-octenoyl-CoA + Acetate (R08090, EC 4.1.3.4). Catalysed by hydroxymethylglutaryl-CoA lyase: DCD74_05180.
  7-Methyl-3-oxo-6-octenoyl-CoA <=> 5-Methylhex-4-enoyl-CoA + Acetyl-CoA. 7-Methyl-3-oxo-6-octenoyl-CoA + CoA <=> 5-Methylhex-4-enoyl-CoA + Acetyl-CoA (R08091, EC 2.3.1.16). Catalysed by acetyl-CoA acyltransferase: DCD74_04355.
  (2E)-5-Methylhexa-2,4-dienoyl-CoA <=> 3-Hydroxy-5-methylhex-4-enoyl-CoA. (2E)-5-Methylhexa-2,4-dienoyl-CoA + H2O <=> 3-Hydroxy-5-methylhex-4-enoyl-CoA (R08093, EC 4.2.1.17). Catalysed by 3-hydroxyacyl-CoA dehydrogenase / enoyl-CoA hydratase / 3-hydroxybutyryl-CoA epimerase: DCD74_02915.
  3-Hydroxy-5-methylhex-4-enoyl-CoA <=> 5-Methyl-3-oxo-4-hexenoyl-CoA. 3-Hydroxy-5-methylhex-4-enoyl-CoA + NAD+ <=> 5-Methyl-3-oxo-4-hexenoyl-CoA + NADH + H+ (R08094, EC 1.1.1.35). Catalysed by 3-hydroxyacyl-CoA dehydrogenase / enoyl-CoA hydratase / 3-hydroxybutyryl-CoA epimerase: DCD74_02915.
  5-Methyl-3-oxo-4-hexenoyl-CoA <=> 3-Methylcrotonyl-CoA. 5-Methyl-3-oxo-4-hexenoyl-CoA + CoA <=> 3-Methylcrotonyl-CoA + Acetyl-CoA (R08095, EC 2.3.1.16). Catalysed by acetyl-CoA acyltransferase: DCD74_04355.
  O-Phospho-L-serine <=> 3-Phosphonooxypyruvate. O-Phospho-L-serine + 2-Oxoglutarate <=> 3-Phosphonooxypyruvate + L-Glutamate (R04173, EC 2.6.1.52). Catalysed by phosphoserine aminotransferase: DCD74_04530.
  2,3,4,5-Tetrahydrodipicolinate <=> (2S,4S)-4-Hydroxy-2,3,4,5-tetrahydrodipicolinate. 2,3,4,5-Tetrahydrodipicolinate + NAD+ + H2O <=> (2S,4S)-4-Hydroxy-2,3,4,5-tetrahydrodipicolinate + NADH + H+ (R04198, EC 1.17.1.8). Catalysed by 4-hydroxy-tetrahydrodipicolinate reductase: DCD74_04080.
  2,3,4,5-Tetrahydrodipicolinate <=> (2S,4S)-4-Hydroxy-2,3,4,5-tetrahydrodipicolinate. 2,3,4,5-Tetrahydrodipicolinate + NADP+ + H2O <=> (2S,4S)-4-Hydroxy-2,3,4,5-tetrahydrodipicolinate + NADPH + H+ (R04199, EC 1.17.1.8). Catalysed by 4-hydroxy-tetrahydrodipicolinate reductase: DCD74_04080.
  Protoanemonin <=> cis-Acetylacrylate. Protoanemonin + H2O <=> cis-Acetylacrylate (R05510, EC 3.1.1.45). Catalysed by carboxymethylenebutenolidase: DCD74_03260.
  2,3,4,5-Tetrahydrodipicolinate <=> N-Succinyl-2-L-amino-6-oxoheptanedioate. Succinyl-CoA + 2,3,4,5-Tetrahydrodipicolinate + H2O <=> CoA + N-Succinyl-2-L-amino-6-oxoheptanedioate (R04365, EC 2.3.1.117). Catalysed by 2,3,4,5-tetrahydropyridine-2,6-dicarboxylate N-succinyltransferase: dapD (DCD74_06305).
  N-Succinyl-LL-2,6-diaminoheptanedioate <=> N-Succinyl-2-L-amino-6-oxoheptanedioate. N-Succinyl-LL-2,6-diaminoheptanedioate + 2-Oxoglutarate <=> N-Succinyl-2-L-amino-6-oxoheptanedioate + L-Glutamate (R04475, EC 2.6.1.17). Catalysed by acetylornithine/N-succinyldiaminopimelate aminotransferase: DCD74_00020.
  cis-4-Carboxymethylenebut-2-en-4-olide <=> 2-Maleylacetate. cis-4-Carboxymethylenebut-2-en-4-olide + H2O <=> 2-Maleylacetate (R03893, EC 3.1.1.45). Catalysed by carboxymethylenebutenolidase: DCD74_03260.
  trans-3-Chloro-2-propene-1-ol <=> trans-3-Chloroallyl aldehyde. trans-3-Chloro-2-propene-1-ol + NAD+ <=> trans-3-Chloroallyl aldehyde + NADH + H+ (R05233, EC 1.1.1.1). Catalysed by S-(hydroxymethyl)glutathione dehydrogenase / alcohol dehydrogenase: DCD74_09170.
  cis-3-Chloro-2-propene-1-ol <=> cis-3-Chloroallyl aldehyde. cis-3-Chloro-2-propene-1-ol + NAD+ <=> cis-3-Chloroallyl aldehyde + NADH + H+ (R05234, EC 1.1.1.1). Catalysed by S-(hydroxymethyl)glutathione dehydrogenase / alcohol dehydrogenase: DCD74_09170.
  Benzoylacetyl-CoA <=> Benzoyl-CoA. Benzoylacetyl-CoA + CoA <=> Benzoyl-CoA + Acetyl-CoA (R05506, EC 2.3.1.16). Catalysed by acetyl-CoA acyltransferase: DCD74_04355.
  Phenylpropanoate <=> cis-3-(Carboxy-ethyl)-3,5-cyclo-hexadiene-1,2-diol. Phenylpropanoate + Oxygen + NADH + H+ <=> cis-3-(Carboxy-ethyl)-3,5-cyclo-hexadiene-1,2-diol + NAD+ (R06782, EC 1.14.12.19). Catalysed by 3-phenylpropionate/trans-cinnamate dioxygenase ferredoxin component: DCD74_07615.
  cis-2-Chloro-4-carboxymethylenebut-2-en-1,4-olide <=> 2-Chloromaleylacetate. cis-2-Chloro-4-carboxymethylenebut-2-en-1,4-olide + H2O <=> 2-Chloromaleylacetate (R05511, EC 3.1.1.45). Catalysed by carboxymethylenebutenolidase: DCD74_03260.
  trans-4-Carboxymethylenebut-2-en-4-olide <=> 2-Maleylacetate. trans-4-Carboxymethylenebut-2-en-4-olide + H2O <=> 2-Maleylacetate (R06838, EC 3.1.1.45). Catalysed by carboxymethylenebutenolidase: DCD74_03260.
  2,5-Dichloro-carboxymethylenebut-2-en-4-olide <=> 2,5-Dichloro-4-oxohex-2-enedioate. 2,5-Dichloro-carboxymethylenebut-2-en-4-olide + H2O <=> 2,5-Dichloro-4-oxohex-2-enedioate (R06835, EC 3.1.1.45). Catalysed by carboxymethylenebutenolidase: DCD74_03260.
  1-Hydroxymethylnaphthalene <=> 1-Naphthaldehyde. 1-Hydroxymethylnaphthalene + NAD+ <=> 1-Naphthaldehyde + NADH + H+ (R06917, EC 1.1.1.1). Catalysed by S-(hydroxymethyl)glutathione dehydrogenase / alcohol dehydrogenase: DCD74_09170.
  (2-Naphthyl)methanol <=> 2-Naphthaldehyde. (2-Naphthyl)methanol + NAD+ <=> 2-Naphthaldehyde + NADH + H+ (R06927, EC 1.1.1.1). Catalysed by S-(hydroxymethyl)glutathione dehydrogenase / alcohol dehydrogenase: DCD74_09170.
  5-Fluoromuconolactone <=> 2-Maleylacetate. 5-Fluoromuconolactone + H2O <=> 2-Maleylacetate + Hydrofluoric acid (R08120, EC 3.1.1.45). Catalysed by carboxymethylenebutenolidase: DCD74_03260.
  4-Fluoromuconolactone <=> 2-Maleylacetate. 4-Fluoromuconolactone + H2O <=> 2-Maleylacetate + Hydrofluoric acid (R08121, EC 3.1.1.45). Catalysed by carboxymethylenebutenolidase: DCD74_03260.
  2,3,5-Trichlorodienelactone <=> 2,3,5-Trichloromaleylacetate. 2,3,5-Trichlorodienelactone + H2O <=> 2,3,5-Trichloromaleylacetate (R09136, EC 3.1.1.45). Catalysed by carboxymethylenebutenolidase: DCD74_03260.
  3-Chloro-2-methyldienelactone <=> 3-Chloro-2-methylmaleylacetate. 3-Chloro-2-methyldienelactone + H2O <=> 3-Chloro-2-methylmaleylacetate (R09220, EC 3.1.1.45). Catalysed by carboxymethylenebutenolidase: DCD74_03260.
  2-Chloro-5-methyl-cis-dienelactone <=> 2-Chloro-5-methylmaleylacetate. 2-Chloro-5-methyl-cis-dienelactone + H2O <=> 2-Chloro-5-methylmaleylacetate (R09222, EC 3.1.1.45). Catalysed by carboxymethylenebutenolidase: DCD74_03260.
  3,24-Dioxocholest-4-en-26-oyl-CoA <=> 3-Oxochol-4-en-24-oyl-CoA. 3,24-Dioxocholest-4-en-26-oyl-CoA + CoA <=> 3-Oxochol-4-en-24-oyl-CoA + Propanoyl-CoA (R13467, EC 2.3.1.16). Catalysed by acetyl-CoA acyltransferase: DCD74_04355.
  3,22-Dioxochol-4-en-24-oyl-CoA <=> 3-Oxopregnene-20-carboxyl-CoA. 3,22-Dioxochol-4-en-24-oyl-CoA + CoA <=> 3-Oxopregnene-20-carboxyl-CoA + Acetyl-CoA (R13471, EC 2.3.1.16). Catalysed by acetyl-CoA acyltransferase: DCD74_04355.
  3-[(3aS,4S,5R,7aS)-5-Hydroxy-7a-methyl-1-oxooctahydro-1H-inden-4-yl]-3-oxopropanoyl-CoA <=> (3aS,4S,5R,7aS)-5-Hydroxy-7a-methyl-1-oxooctahydro-1H-indene-4-carboxyl-CoA + Acetyl-CoA. 3-[(3aS,4S,5R,7aS)-5-Hydroxy-7a-methyl-1-oxooctahydro-1H-inden-4-yl]-3-oxopropanoyl-CoA + CoA <=> (3aS,4S,5R,7aS)-5-Hydroxy-7a-methyl-1-oxooctahydro-1H-indene-4-carboxyl-CoA + Acetyl-CoA (R13479, EC 2.3.1.16). Catalysed by acetyl-CoA acyltransferase: DCD74_04355.
  9-Carboxy-6-methyl-3,7-dioxononanoyl-CoA <=> 7-Carboxy-4-methyl-5-oxoheptanoyl-CoA. 9-Carboxy-6-methyl-3,7-dioxononanoyl-CoA + CoA <=> 7-Carboxy-4-methyl-5-oxoheptanoyl-CoA + Acetyl-CoA (R13483, EC 2.3.1.16). Catalysed by acetyl-CoA acyltransferase: DCD74_04355.

Related pathways
  Glycolysis / Gluconeogenesis; Citrate cycle (TCA cycle); Pentose phosphate pathway; Fructose and mannose metabolism; Ascorbate and aldarate metabolism; Purine metabolism; Glycine, serine and threonine metabolism; Lysine biosynthesis; Lysine degradation; Tyrosine metabolism; Phenylalanine metabolism; Chlorocyclohexane and chlorobenzene degradation; Benzoate degradation; Fluorobenzoate degradation; Inositol phosphate metabolism; Pyruvate metabolism; Toluene degradation; Chloroalkane and chloroalkene degradation; Naphthalene degradation; Glyoxylate and dicarboxylate metabolism; Styrene degradation; Methane metabolism; Carbon fixation by Calvin cycle; Other carbon fixation pathways; Vitamin B6 metabolism; Nicotinate and nicotinamide metabolism; Pinene, camphor and geraniol degradation; Nitrogen metabolism; Sulfur metabolism; Caprolactam degradation
